Pathway: Metabolic pathways - Escherichia coli BL21(DE3) (part 3 of 10)
KEGG pathway ebl01100
Organism: Escherichia coli BL21(DE3) (Prokaryotes > Bacteria > Enterobacteria > Escherichia)
Projected from a reference pathway through KEGG orthologs, so not all of it need apply to this organism.

## Ubiquinone biosynthesis, prokaryotes, chorismate (+ polyprenyl-PP) => ubiquinol (module M00117, complete in this genome)
9) 3-Demethylubiquinol <=> Ubiquinol. S-Adenosyl-L-methionine + 3-Demethylubiquinol <=> S-Adenosyl-L-homocysteine + Ubiquinol (R12657, EC 2.1.1.64). Catalysed by 2-polyprenyl-6-hydroxyphenyl methylase / 3-demethylubiquinone-9 3-methyltransferase: ubiG.

## C5 isoprenoid biosynthesis, non-mevalonate pathway (module M00096, complete in this genome)
1) D-Glyceraldehyde 3-phosphate + Pyruvate <=> 1-Deoxy-D-xylulose 5-phosphate. Pyruvate + D-Glyceraldehyde 3-phosphate <=> 1-Deoxy-D-xylulose 5-phosphate + CO2 (R05636, EC 2.2.1.7). Catalysed by 1-deoxy-D-xylulose-5-phosphate synthase: dxs (ECD_00368).
2) 1-Deoxy-D-xylulose 5-phosphate <=> 2-C-Methyl-D-erythritol 4-phosphate. 2-C-Methyl-D-erythritol 4-phosphate + NADP+ <=> 1-Deoxy-D-xylulose 5-phosphate + NADPH + H+ (R05688, EC 1.1.1.267). Catalysed by 1-deoxy-D-xylulose-5-phosphate reductoisomerase: dxr (ECD_00171).
3) 2-C-Methyl-D-erythritol 4-phosphate <=> 4-(Cytidine 5'-diphospho)-2-C-methyl-D-erythritol. 2-C-Methyl-D-erythritol 4-phosphate + CTP <=> 4-(Cytidine 5'-diphospho)-2-C-methyl-D-erythritol + Diphosphate (R05633, EC 2.7.7.60). Catalysed by 2-C-methyl-D-erythritol 4-phosphate cytidylyltransferase: ispD (ECD_02597), ECD_02825.
4) 4-(Cytidine 5'-diphospho)-2-C-methyl-D-erythritol <=> 2-Phospho-4-(cytidine 5'-diphospho)-2-C-methyl-D-erythritol. 4-(Cytidine 5'-diphospho)-2-C-methyl-D-erythritol + ATP <=> 2-Phospho-4-(cytidine 5'-diphospho)-2-C-methyl-D-erythritol + ADP (R05634, EC 2.7.1.148). Catalysed by 4-diphosphocytidyl-2-C-methyl-D-erythritol kinase: ispE (ECD_01183).
5) 2-Phospho-4-(cytidine 5'-diphospho)-2-C-methyl-D-erythritol <=> 2-C-Methyl-D-erythritol 2,4-cyclodiphosphate. 2-Phospho-4-(cytidine 5'-diphospho)-2-C-methyl-D-erythritol <=> 2-C-Methyl-D-erythritol 2,4-cyclodiphosphate + CMP (R05637, EC 4.6.1.12). Catalysed by 2-C-methyl-D-erythritol 2,4-cyclodiphosphate synthase: ispF (ECD_02596).
6) 2-C-Methyl-D-erythritol 2,4-cyclodiphosphate <=> 1-Hydroxy-2-methyl-2-butenyl 4-diphosphate. 2-C-Methyl-D-erythritol 2,4-cyclodiphosphate + 2 Reduced ferredoxin <=> 1-Hydroxy-2-methyl-2-butenyl 4-diphosphate + H2O + 2 Oxidized ferredoxin (R08689, EC 1.17.7.1). Catalysed by (E)-4-hydroxy-3-methylbut-2-enyl-diphosphate synthase: ispG (ECD_02407). Alternatively: 1-Hydroxy-2-methyl-2-butenyl 4-diphosphate + H2O + Oxidized flavodoxin <=> 2-C-Methyl-D-erythritol 2,4-cyclodiphosphate + Reduced flavodoxin (R10859, EC 1.17.7.3). Catalysed by (E)-4-hydroxy-3-methylbut-2-enyl-diphosphate synthase: ispG.
7) 1-Hydroxy-2-methyl-2-butenyl 4-diphosphate <=> Isopentenyl diphosphate. 1-Hydroxy-2-methyl-2-butenyl 4-diphosphate + 2 Reduced ferredoxin + 2 H+ <=> Isopentenyl diphosphate + 2 Oxidized ferredoxin + H2O (R05884, EC 1.17.7.4). Catalysed by 4-hydroxy-3-methylbut-2-en-1-yl diphosphate reductase: ispH (ECD_00033).
8) Isopentenyl diphosphate <=> Dimethylallyl diphosphate (R01123, EC 5.3.3.2). Catalysed by isopentenyl-diphosphate Delta-isomerase: idi (ECD_02721).

## Thiamine biosynthesis, prokaryotes, AIR (+ DXP/tyrosine) => TMP/TPP (module M00127, complete in this genome)
1) Sulfur-carrier protein <=> Adenylyl-[sulfur-carrier protein]. Sulfur-carrier protein + ATP <=> Adenylyl-[sulfur-carrier protein] + Diphosphate (R07459, EC 2.7.7.73). Catalysed by sulfur carrier protein ThiS adenylyltransferase: thiF (ECD_03869).
2) Adenylyl-[sulfur-carrier protein] <=> Thiocarboxy-[sulfur-carrier protein]. [Enzyme]-S-sulfanylcysteine + Adenylyl-[sulfur-carrier protein] + Reduced acceptor <=> AMP + Thiocarboxy-[sulfur-carrier protein] + [Enzyme]-cysteine + Acceptor (R07461, EC 2.8.1.4). Catalysed by tRNA uracil 4-sulfurtransferase: thiI (ECD_00371).
3) New starting compound: L-Tyrosine <=> Iminoglycine. L-Tyrosine + S-Adenosyl-L-methionine + Reduced acceptor <=> Iminoglycine + 4-Cresol + 5'-Deoxyadenosine + L-Methionine + Acceptor (R10246, EC 4.1.99.19). Catalysed by 2-iminoacetate synthase: thiH (ECD_03866).
4) 1-Deoxy-D-xylulose 5-phosphate + Iminoglycine + Thiocarboxy-[sulfur-carrier protein] <=> 2-[(2R,5Z)-2-Carboxy-4-methylthiazol-5(2H)-ylidene]ethyl phosphate. 1-Deoxy-D-xylulose 5-phosphate + Iminoglycine + Thiocarboxy-[sulfur-carrier protein] <=> 2-[(2R,5Z)-2-Carboxy-4-methylthiazol-5(2H)-ylidene]ethyl phosphate + Sulfur-carrier protein + 2 H2O (R10247, EC 2.8.1.10). Catalysed by thiazole synthase: thiG (ECD_03867).
5) 2-[(2R,5Z)-2-Carboxy-4-methylthiazol-5(2H)-ylidene]ethyl phosphate <=> 2-(2-Carboxy-4-methylthiazol-5-yl)ethyl phosphate. Reaction R09977. No gene is listed for this step.
6) New starting compound: Aminoimidazole ribotide <=> 4-Amino-2-methyl-5-(phosphooxymethyl)pyrimidine. Aminoimidazole ribotide + S-Adenosyl-L-methionine <=> 4-Amino-2-methyl-5-(phosphooxymethyl)pyrimidine + 5'-Deoxyadenosine + L-Methionine + Formate + CO (R03472, EC 4.1.99.17). Catalysed by phosphomethylpyrimidine synthase: thiC (ECD_03871).
7) 4-Amino-2-methyl-5-(phosphooxymethyl)pyrimidine <=> 4-Amino-5-hydroxymethyl-2-methylpyrimidine diphosphate. ATP + 4-Amino-2-methyl-5-(phosphooxymethyl)pyrimidine <=> ADP + 4-Amino-5-hydroxymethyl-2-methylpyrimidine diphosphate (R04509, EC 2.7.4.7). Catalysed by hydroxymethylpyrimidine/phosphomethylpyrimidine kinase: thiD (ECD_02031).
8) 4-Amino-5-hydroxymethyl-2-methylpyrimidine diphosphate + 2-(2-Carboxy-4-methylthiazol-5-yl)ethyl phosphate <=> Thiamin monophosphate. 4-Amino-5-hydroxymethyl-2-methylpyrimidine diphosphate + 2-(2-Carboxy-4-methylthiazol-5-yl)ethyl phosphate <=> Thiamin monophosphate + Diphosphate + CO2 (R10712, EC 2.5.1.3). Catalysed by thiamine-phosphate pyrophosphorylase: thiE (ECD_03870).
9) Thiamin monophosphate <=> Thiamin diphosphate. ATP + Thiamin monophosphate <=> ADP + Thiamin diphosphate (R00617, EC 2.7.4.16). Catalysed by thiamine-monophosphate kinase: thiL (ECD_00365).

## Deoxyribonucleotide biosynthesis, ADP/GDP/CDP/UDP => dATP/dGTP/dCTP/dUTP (module M00053, complete in this genome)
1) ADP <=> dADP. dADP + Thioredoxin disulfide + H2O <=> Thioredoxin + ADP (R02017, EC 1.17.4.1). Catalysed by ribonucleoside-diphosphate reductase alpha chain: nrdA (ECD_02160), nrdE (ECD_02531); ribonucleoside-diphosphate reductase beta chain: nrdB (ECD_02161), nrdF (ECD_02532).
2) dADP <=> dATP. ATP + dADP <=> ADP + dATP (R01137, EC 2.7.4.6). Catalysed by nucleoside-diphosphate kinase: ndk (ECD_02410).
3) New starting compound: GDP <=> dGDP. dGDP + Thioredoxin disulfide + H2O <=> GDP + Thioredoxin (R02019, EC 1.17.4.1). Catalysed by ribonucleoside-diphosphate reductase alpha chain: nrdA, nrdE; ribonucleoside-diphosphate reductase beta chain: nrdB, nrdF.
4) dGDP <=> dGTP. ATP + dGDP <=> ADP + dGTP (R01857, EC 2.7.4.6). Catalysed by nucleoside-diphosphate kinase: ndk.
5) New starting compound: CDP <=> dCDP. dCDP + Thioredoxin disulfide + H2O <=> Thioredoxin + CDP (R02024, EC 1.17.4.1). Catalysed by ribonucleoside-diphosphate reductase alpha chain: nrdA, nrdE; ribonucleoside-diphosphate reductase beta chain: nrdB, nrdF.
6) dCDP <=> dCTP. ATP + dCDP <=> ADP + dCTP (R02326, EC 2.7.4.6). Catalysed by nucleoside-diphosphate kinase: ndk.
7) New starting compound: UDP <=> dUDP. dUDP + Thioredoxin disulfide + H2O <=> Thioredoxin + UDP (R02018, EC 1.17.4.1). Catalysed by ribonucleoside-diphosphate reductase alpha chain: nrdA, nrdE; ribonucleoside-diphosphate reductase beta chain: nrdB, nrdF.
8) dUDP <=> dUTP. ATP + dUDP <=> ADP + dUTP (R02331, EC 2.7.4.6). Catalysed by nucleoside-diphosphate kinase: ndk.

## Gluconeogenesis, oxaloacetate => fructose-6P (module M00003, complete in this genome)
1) Oxaloacetate <=> Phosphoenolpyruvate. ATP + Oxaloacetate <=> ADP + Phosphoenolpyruvate + CO2 (R00341, EC 4.1.1.49). Catalysed by phosphoenolpyruvate carboxykinase (ATP): pck (ECD_03255).
2) Phosphoenolpyruvate <=> 2-Phospho-D-glycerate. Reaction R00658 (eno), as in step 9 of module M00001.
3) 2-Phospho-D-glycerate <=> 3-Phospho-D-glycerate. Reaction R01518 (gpmA, gpmM, ytjC), as in step 8 of module M00001.
4) 3-Phospho-D-glycerate <=> 3-Phospho-D-glyceroyl phosphate. Reaction R01512 (pgk), as in step 7 of module M00001.
5) 3-Phospho-D-glyceroyl phosphate <=> D-Glyceraldehyde 3-phosphate. Reaction R01061 (gapC, gapA), as in step 6 of module M00001.
6) D-Glyceraldehyde 3-phosphate <=> Glycerone phosphate. Reaction R01015 (tpiA), as in step 5 of module M00001.
7) Glycerone phosphate + D-Glyceraldehyde 3-phosphate <=> D-Fructose 1,6-bisphosphate. Reaction R01068 (fbaA, fbaB), as in step 4 of module M00001.
8) D-Fructose 1,6-bisphosphate <=> D-Fructose 6-phosphate. D-Fructose 1,6-bisphosphate + H2O <=> D-Fructose 6-phosphate + Orthophosphate (R00762, EC 3.1.3.11). Catalysed by fructose-1,6-bisphosphatase II: yggF (ECD_02761), glpX (ECD_03810); fructose-1,6-bisphosphatase I: fbp (ECD_04100).

## Trans-cinnamate degradation, trans-cinnamate => acetyl-CoA (module M00545, complete in this genome)
1) trans-Cinnamate <=> cis-3-(3-Carboxyethenyl)-3,5-cyclohexadiene-1,2-diol. trans-Cinnamate + Oxygen + NADH + H+ <=> cis-3-(3-Carboxyethenyl)-3,5-cyclohexadiene-1,2-diol + NAD+ (R06783, EC 1.14.12.19). Catalysed by 3-phenylpropionate/trans-cinnamate dioxygenase ferredoxin reductase component: hcaD (ECD_02434); 3-phenylpropionate/trans-cinnamate dioxygenase subunit alpha: hcaE (ECD_02430); 3-phenylpropionate/trans-cinnamate dioxygenase subunit beta: hcaF (ECD_02431); 3-phenylpropionate/trans-cinnamate dioxygenase ferredoxin component: hcaC (ECD_02432).
2) cis-3-(3-Carboxyethenyl)-3,5-cyclohexadiene-1,2-diol <=> trans-2,3-Dihydroxycinnamate. cis-3-(3-Carboxyethenyl)-3,5-cyclohexadiene-1,2-diol + NAD+ <=> trans-2,3-Dihydroxycinnamate + NADH + H+ (R06785, EC 1.3.1.87). Catalysed by 2,3-dihydroxy-2,3-dihydrophenylpropionate dehydrogenase: hcaB (ECD_02433).
3) From the substrate of step 1: trans-Cinnamate <=> trans-3-Hydroxycinnamate. Reaction R06781. No gene is listed for this step.
4) trans-3-Hydroxycinnamate <=> trans-2,3-Dihydroxycinnamate. trans-3-Hydroxycinnamate + Oxygen + NADH + H+ <=> trans-2,3-Dihydroxycinnamate + H2O + NAD+ (R06787, EC 1.14.13.127). Catalysed by 3-(3-hydroxy-phenyl)propionate hydroxylase: mhpA (ECD_00301).
5) trans-2,3-Dihydroxycinnamate <=> 2-Hydroxy-6-ketononatrienedioate. trans-2,3-Dihydroxycinnamate + Oxygen <=> 2-Hydroxy-6-ketononatrienedioate (R06788, EC 1.13.11.16). Catalysed by 2,3-dihydroxyphenylpropionate 1,2-dioxygenase: mhpB (ECD_00302).
6) 2-Hydroxy-6-ketononatrienedioate <=> 2-Hydroxy-2,4-pentadienoate. 2-Hydroxy-6-ketononatrienedioate + H2O <=> 2-Hydroxy-2,4-pentadienoate + Fumarate (R06789, EC 3.7.1.14). Catalysed by 2-hydroxy-6-oxonona-2,4-dienedioate hydrolase: mhpC (ECD_00303).
7) 2-Hydroxy-2,4-pentadienoate <=> 4-Hydroxy-2-oxopentanoate. 2-Hydroxy-2,4-pentadienoate + H2O <=> 4-Hydroxy-2-oxopentanoate (R02601, EC 4.2.1.80). Catalysed by 2-keto-4-pentenoate hydratase: mhpD (ECD_00304).
8) 4-Hydroxy-2-oxopentanoate <=> Acetaldehyde. Acetaldehyde + Pyruvate <=> 4-Hydroxy-2-oxopentanoate (R00750, EC 4.1.3.39). Catalysed by 4-hydroxy 2-oxovalerate aldolase: mhpE (ECD_00306).
9) Acetaldehyde <=> Acetyl-CoA. Acetaldehyde + CoA + NAD+ <=> Acetyl-CoA + NADH + H+ (R00228, EC 1.2.1.10). Catalysed by aldehyde dehydrogenase: eutE (ECD_02346); acetaldehyde dehydrogenase / alcohol dehydrogenase: adhE (ECD_01215); acetaldehyde dehydrogenase: mhpF (ECD_00305).

## Siroheme biosynthesis, glutamyl-tRNA => siroheme (module M00846, complete in this genome)
1) L-Glutamyl-tRNA(Glu) <=> (S)-4-Amino-5-oxopentanoate. Reaction R04109 (hemA), as in step 2 of module M00121.
2) (S)-4-Amino-5-oxopentanoate <=> 5-Aminolevulinate. Reaction R02272 (hemL), as in step 3 of module M00121.
3) 5-Aminolevulinate <=> Porphobilinogen. Reaction R00036 (hemB), as in step 4 of module M00121.
4) Porphobilinogen <=> Hydroxymethylbilane. Reaction R00084 (hemC), as in step 5 of module M00121.
5) Hydroxymethylbilane <=> Uroporphyrinogen III. Reaction R03165 (hemD), as in step 6 of module M00121.
6) Uroporphyrinogen III <=> Precorrin 2. 2 S-Adenosyl-L-methionine + Uroporphyrinogen III <=> 2 S-Adenosyl-L-homocysteine + Precorrin 2 (R03194, EC 2.1.1.107). Catalysed by uroporphyrin-III C-methyltransferase / precorrin-2 dehydrogenase / sirohydrochlorin ferrochelatase: cysG (ECD_03219); uroporphyrin-III C-methyltransferase: hemX (ECD_03678).
7) Precorrin 2 <=> Sirohydrochlorin. Precorrin 2 + NAD+ <=> Sirohydrochlorin + NADH + H+ (R03947, EC 1.3.1.76). Catalysed by uroporphyrin-III C-methyltransferase / precorrin-2 dehydrogenase / sirohydrochlorin ferrochelatase: cysG.
8) Sirohydrochlorin <=> Siroheme. Siroheme + 2 H+ <=> Fe2+ + Sirohydrochlorin (R02864, EC 4.99.1.4). Catalysed by uroporphyrin-III C-methyltransferase / precorrin-2 dehydrogenase / sirohydrochlorin ferrochelatase: cysG.

## Ubiquinone biosynthesis, O2-independent, prokaryotes, chorismate (+ polyprenyl-PP) => ubiquinol (module M00989, complete in this genome)
1) Chorismate <=> 4-Hydroxybenzoate. Reaction R01302 (ubiC), as in step 1 of module M00117.
2) 4-Hydroxybenzoate + all-trans-Polyprenyl diphosphate <=> 4-Hydroxy-3-polyprenylbenzoate. Reaction R05000 (ubiA), as in step 2 of module M00117.
3) 4-Hydroxy-3-polyprenylbenzoate <=> 2-Polyprenylphenol. Reaction R04985 (ubiD, ubiX), as in step 3 of module M00117.
4) 2-Polyprenylphenol <=> 2-Polyprenyl-6-hydroxyphenol. 2-Polyprenylphenol + Prephenate + Acceptor <=> 2-Polyprenyl-6-hydroxyphenol + Phenylpyruvate + CO2 + Reduced acceptor (R13439, EC 1.97.1.15). Catalysed by 2-(all-trans-polyprenyl)phenol 6-hydroxylase (prephenate) UbiU: yhbU (ECD_03025); 2-(all-trans-polyprenyl)phenol 6-hydroxylase (prephenate) UbiV: yhbV (ECD_03026).
5) 2-Polyprenyl-6-hydroxyphenol <=> 2-Polyprenyl-6-methoxyphenol. Reaction R08769 (ubiG), as in step 5 of module M00117.
6) 2-Polyprenyl-6-methoxyphenol <=> 2-Methoxy-6-all-trans-polyprenyl-1,4-benzoquinol. 2-Polyprenyl-6-methoxyphenol + Prephenate + Acceptor <=> 2-Methoxy-6-all-trans-polyprenyl-1,4-benzoquinol + Phenylpyruvate + CO2 + Reduced acceptor (R13440, EC 1.97.1.15). Catalysed by 2-(all-trans-polyprenyl)phenol 6-hydroxylase (prephenate) UbiU: yhbU; 2-(all-trans-polyprenyl)phenol 6-hydroxylase (prephenate) UbiV: yhbV.
7) 2-Methoxy-6-all-trans-polyprenyl-1,4-benzoquinol <=> 5-Methoxy-2-methyl-3-(all-trans-polyprenyl)benzene-1,4-diol. Reaction R09737 (ubiE), as in step 7 of module M00117.
8) 5-Methoxy-2-methyl-3-(all-trans-polyprenyl)benzene-1,4-diol <=> 3-Demethylubiquinol. 5-Methoxy-2-methyl-3-(all-trans-polyprenyl)benzene-1,4-diol + Prephenate + Acceptor <=> 3-Demethylubiquinol + Phenylpyruvate + CO2 + Reduced acceptor (R13441, EC 1.97.1.15). Catalysed by 2-(all-trans-polyprenyl)phenol 6-hydroxylase (prephenate) UbiU: yhbU; 2-(all-trans-polyprenyl)phenol 6-hydroxylase (prephenate) UbiV: yhbV.
9) 3-Demethylubiquinol <=> Ubiquinol. Reaction R12657 (ubiG), as in step 9 of module M00117.

## PreQ1 biosynthesis, GTP => 7-Aminomethyl-7-deazaguanine (module M00988, complete in this genome)
1) GTP <=> Formamidopyrimidine nucleoside triphosphate. Reaction R00428 (folE), as in step 1 of module M00126.
2) Formamidopyrimidine nucleoside triphosphate <=> 2,5-Diaminopyrimidine nucleoside triphosphate. Reaction R05046 (folE), as in step 2 of module M00126.
3) 2,5-Diaminopyrimidine nucleoside triphosphate <=> 2,5-Diamino-6-(5'-triphosphoryl-3',4'-trihydroxy-2'-oxopentyl)-amino-4-oxopyrimidine. Reaction R05048 (folE), as in step 3 of module M00126.
4) 2,5-Diamino-6-(5'-triphosphoryl-3',4'-trihydroxy-2'-oxopentyl)-amino-4-oxopyrimidine <=> 7,8-Dihydroneopterin 3'-triphosphate. Reaction R04639 (folE), as in step 4 of module M00126.
5) 7,8-Dihydroneopterin 3'-triphosphate <=> 6-Carboxy-5,6,7,8-tetrahydropterin. 7,8-Dihydroneopterin 3'-triphosphate + H2O <=> 6-Carboxy-5,6,7,8-tetrahydropterin + Acetaldehyde + Triphosphate (R09959, EC 4.1.2.50). Catalysed by 6-pyruvoyltetrahydropterin/6-carboxytetrahydropterin synthase: queD (ECD_02610).
6) 6-Carboxy-5,6,7,8-tetrahydropterin <=> 7-Carboxy-7-carbaguanine. 6-Carboxy-5,6,7,8-tetrahydropterin <=> 7-Carboxy-7-carbaguanine + Ammonia (R10002, EC 4.3.99.3). Catalysed by 7-carboxy-7-deazaguanine synthase: queE (ECD_02622).
7) 7-Carboxy-7-carbaguanine <=> 7-Cyano-7-carbaguanine. 2 ATP + Ammonia + 7-Carboxy-7-carbaguanine <=> 2 AMP + 2 Diphosphate + 7-Cyano-7-carbaguanine (R09978, EC 6.3.4.20). Catalysed by 7-cyano-7-deazaguanine synthase: queC (ECD_00396).
8) 7-Cyano-7-carbaguanine <=> 7-Aminomethyl-7-carbaguanine. 7-Aminomethyl-7-carbaguanine + 2 NADP+ <=> 7-Cyano-7-carbaguanine + 2 NADPH + 2 H+ (R07605, EC 1.7.1.13). Catalysed by 7-cyano-7-deazaguanine reductase: queF (ECD_02639).

## Methylcitrate cycle (module M00982, complete in this genome)
1) Oxaloacetate + Propanoyl-CoA <=> 2-Methylcitrate. 2-Methylcitrate + CoA <=> Propanoyl-CoA + Oxaloacetate + H2O (R00931, EC 2.3.3.5). Catalysed by 2-methylcitrate synthase: prpC.
2) 2-Methylcitrate <=> 2-Methyl-trans-aconitate. Reaction R11263. No gene is listed for this step.
3) 2-Methyl-trans-aconitate <=> (Z)-But-2-ene-1,2,3-tricarboxylate. Reaction R11264. No gene is listed for this step.
* Alternative to steps 2-3: 2-Methylcitrate <=> (Z)-But-2-ene-1,2,3-tricarboxylate. 2-Methylcitrate <=> (Z)-But-2-ene-1,2,3-tricarboxylate + H2O (R04424, EC 4.2.1.79). Catalysed by 2-methylcitrate dehydratase: prpD (ECD_00288).
4) (Z)-But-2-ene-1,2,3-tricarboxylate <=> (2S,3R)-3-Hydroxybutane-1,2,3-tricarboxylate. (2S,3R)-3-Hydroxybutane-1,2,3-tricarboxylate <=> (Z)-But-2-ene-1,2,3-tricarboxylate + H2O (R04425, EC 4.2.1.99). Catalysed by aconitate hydratase 2 / 2-methylisocitrate dehydratase: acnB; aconitate hydratase A / 2-methylisocitrate dehydratase: acnA.
5) (2S,3R)-3-Hydroxybutane-1,2,3-tricarboxylate <=> Succinate. (2S,3R)-3-Hydroxybutane-1,2,3-tricarboxylate <=> Pyruvate + Succinate (R00409, EC 4.1.3.30). Catalysed by isocitrate/methylisocitrate lyase: aceA (ECD_03887); methylisocitrate lyase: prpB (ECD_00286).
6) Succinate <=> Fumarate. Reaction R02164 (sdhA, sdhB, sdhC, sdhD, frdA, frdB, frdC, frdD), as in step 8 of module M00009.
7) Fumarate <=> (S)-Malate. Reaction R01082 (ydhZ, fumA, fumB, fumC, yggD), as in step 9 of module M00009.
8) (S)-Malate <=> Oxaloacetate. Reaction R00342 (mdh), as in step 10 of module M00009. Alternatively: Reaction R00361 (mqo), as in step 10 of module M00009.

## Shikimate pathway, phosphoenolpyruvate + erythrose-4P => chorismate (module M00022, complete in this genome)
1) Phosphoenolpyruvate + D-Erythrose 4-phosphate <=> 2-Dehydro-3-deoxy-D-arabino-heptonate 7-phosphate. Phosphoenolpyruvate + D-Erythrose 4-phosphate + H2O <=> 2-Dehydro-3-deoxy-D-arabino-heptonate 7-phosphate + Orthophosphate (R01826, EC 2.5.1.54). Catalysed by 3-deoxy-7-phosphoheptulonate synthase: aroG (ECD_00707), aroH (ECD_01673), aroF (ECD_02490).
2) 2-Dehydro-3-deoxy-D-arabino-heptonate 7-phosphate <=> 3-Dehydroquinate. 2-Dehydro-3-deoxy-D-arabino-heptonate 7-phosphate <=> 3-Dehydroquinate + Orthophosphate (R03083, EC 4.2.3.4). Catalysed by 3-dehydroquinate synthase: aroB (ECD_03241).
3) 3-Dehydroquinate <=> 3-Dehydroshikimate. 3-Dehydroquinate <=> 3-Dehydroshikimate + H2O (R03084, EC 4.2.1.10). Catalysed by 3-dehydroquinate dehydratase I: aroD (ECD_01662).
4) 3-Dehydroshikimate <=> Shikimate. Shikimate + NADP+ <=> 3-Dehydroshikimate + NADPH + H+ (R02413, EC 1.1.1.25, 1.1.1.282). Catalysed by shikimate dehydrogenase: aroE (ECD_03132); quinate/shikimate dehydrogenase: ydiB (ECD_01661).
5) Shikimate <=> Shikimate 3-phosphate. ATP + Shikimate <=> ADP + Shikimate 3-phosphate (R02412, EC 2.7.1.71). Catalysed by shikimate kinase: aroL (ECD_00335), aroK (ECD_03242).
6) Shikimate 3-phosphate <=> 5-O-(1-Carboxyvinyl)-3-phosphoshikimate. Phosphoenolpyruvate + Shikimate 3-phosphate <=> Orthophosphate + 5-O-(1-Carboxyvinyl)-3-phosphoshikimate (R03460, EC 2.5.1.19). Catalysed by 3-phosphoshikimate 1-carboxyvinyltransferase: aroA (ECD_00912).
7) 5-O-(1-Carboxyvinyl)-3-phosphoshikimate <=> Chorismate. 5-O-(1-Carboxyvinyl)-3-phosphoshikimate <=> Chorismate + Orthophosphate (R01714, EC 4.2.3.5). Catalysed by chorismate synthase: aroC (ECD_02254).

## Pyridoxal phosphate biosynthesis, erythrose-4P => pyridoxal-P (module M00124, complete in this genome)
1) D-Erythrose 4-phosphate <=> 4-Phospho-D-erythronate. D-Erythrose 4-phosphate + NAD+ + H2O <=> 4-Phospho-D-erythronate + NADH + H+ (R01825, EC 1.2.1.72). Catalysed by D-erythrose 4-phosphate dehydrogenase: epd (ECD_02758).
2) 4-Phospho-D-erythronate <=> 2-Oxo-3-hydroxy-4-phosphobutanoate. 4-Phospho-D-erythronate + NAD+ <=> 2-Oxo-3-hydroxy-4-phosphobutanoate + NADH + H+ (R04210, EC 1.1.1.290). Catalysed by erythronate-4-phosphate dehydrogenase: pdxB (ECD_02245).
3) 2-Oxo-3-hydroxy-4-phosphobutanoate <=> O-Phospho-4-hydroxy-L-threonine. O-Phospho-4-hydroxy-L-threonine + 2-Oxoglutarate <=> 2-Oxo-3-hydroxy-4-phosphobutanoate + L-Glutamate (R05085, EC 2.6.1.52). Catalysed by phosphoserine aminotransferase: serC (ECD_00911).
4) O-Phospho-4-hydroxy-L-threonine <=> 2-Amino-3-oxo-4-phosphonooxybutyrate. O-Phospho-4-hydroxy-L-threonine + NAD+ <=> 2-Amino-3-oxo-4-phosphonooxybutyrate + NADH + H+ (R05681, EC 1.1.1.262). Catalysed by 4-hydroxythreonine-4-phosphate dehydrogenase: pdxA (ECD_00056).
5) 2-Amino-3-oxo-4-phosphonooxybutyrate <=> 3-Amino-2-oxopropyl phosphate. 2-Amino-3-oxo-4-phosphonooxybutyrate <=> 3-Amino-2-oxopropyl phosphate + CO2 (R07406, EC 1.1.1.262). Catalysed by 4-hydroxythreonine-4-phosphate dehydrogenase: pdxA.
6) 3-Amino-2-oxopropyl phosphate <=> Pyridoxine phosphate. 3-Amino-2-oxopropyl phosphate + 1-Deoxy-D-xylulose 5-phosphate <=> Pyridoxine phosphate + Orthophosphate + 2 H2O (R05838, EC 2.6.99.2). Catalysed by pyridoxine 5-phosphate synthase: pdxJ (ECD_02458).
7) Pyridoxine phosphate <=> Pyridoxal phosphate. Pyridoxine phosphate + Oxygen <=> Hydrogen peroxide + Pyridoxal phosphate (R00278, EC 1.4.3.5). Catalysed by pyridoxamine 5'-phosphate oxidase: pdxH (ECD_01608).

## Lysine degradation, bacteria, L-lysine => succinate (module M00956, complete in this genome)
1) L-Lysine <=> Cadaverine. L-Lysine <=> Cadaverine + CO2 (R00462, EC 4.1.1.18). Catalysed by lysine decarboxylase: ldcC (ECD_00184), cadA (ECD_04002).
2) Cadaverine <=> 5-Aminopentanal. Cadaverine + 2-Oxoglutarate <=> 5-Aminopentanal + L-Glutamate (R12214, EC 2.6.1.82). Catalysed by putrescine aminotransferase: patA (ECD_02942).
3) 5-Aminopentanal <=> 5-Aminopentanoate. 5-Aminopentanal + NAD+ + H2O <=> 5-Aminopentanoate + NADH + H+ (R12215, EC 1.2.1.19). Catalysed by aminobutyraldehyde dehydrogenase: patD (ECD_01401).
4) 5-Aminopentanoate <=> 5-Oxopentanoate. 5-Aminopentanoate + 2-Oxoglutarate <=> 5-Oxopentanoate + L-Glutamate (R02274, EC 2.6.1.48). Catalysed by 4-aminobutyrate aminotransferase / (S)-3-amino-2-methylpropionate transaminase / 5-aminovalerate transaminase: gabT (ECD_02518).
5) 5-Oxopentanoate <=> Glutarate. 5-Oxopentanoate + NAD+ + H2O <=> Glutarate + NADH + H+ (R02401, EC 1.2.1.20). Catalysed by succinate-semialdehyde dehydrogenase / glutarate-semialdehyde dehydrogenase: gabD (ECD_02517).
6) Glutarate + 2-Oxoglutarate <=> (S)-2-Hydroxyglutarate + Succinate. Glutarate + 2-Oxoglutarate + Oxygen <=> (S)-2-Hydroxyglutarate + Succinate + CO2 (R12216, EC 1.14.11.64). Catalysed by glutarate dioxygenase: csiD (ECD_02515).
7) (S)-2-Hydroxyglutarate <=> 2-Oxoglutarate. (S)-2-Hydroxyglutarate + Quinone <=> 2-Oxoglutarate + Hydroquinone (R12217, EC 1.1.5.13). Catalysed by (S)-2-hydroxyglutarate dehydrogenase: lhgO (ECD_02516).

## UDP-MurNAc biosynthesis, Fru-6P => UDP-MurNAc (module M00995, complete in this genome)
1) D-Fructose 6-phosphate <=> D-Glucosamine 6-phosphate. L-Glutamine + D-Fructose 6-phosphate <=> L-Glutamate + D-Glucosamine 6-phosphate (R00768, EC 2.6.1.16). Catalysed by glutamine---fructose-6-phosphate transaminase (isomerizing): glmS (ECD_03613).
2) D-Glucosamine 6-phosphate <=> alpha-D-Glucosamine 1-phosphate. alpha-D-Glucosamine 1-phosphate <=> D-Glucosamine 6-phosphate (R02060, EC 5.4.2.10). Catalysed by phosphoglucosamine mutase: glmM (ECD_03041).
3) alpha-D-Glucosamine 1-phosphate <=> N-Acetyl-alpha-D-glucosamine 1-phosphate. Acetyl-CoA + alpha-D-Glucosamine 1-phosphate <=> CoA + N-Acetyl-alpha-D-glucosamine 1-phosphate (R05332, EC 2.3.1.157). Catalysed by bifunctional UDP-N-acetylglucosamine pyrophosphorylase / glucosamine-1-phosphate N-acetyltransferase: glmU (ECD_03614).
4) N-Acetyl-alpha-D-glucosamine 1-phosphate <=> UDP-N-acetyl-alpha-D-glucosamine. UTP + N-Acetyl-alpha-D-glucosamine 1-phosphate <=> Diphosphate + UDP-N-acetyl-alpha-D-glucosamine (R00416, EC 2.7.7.23). Catalysed by bifunctional UDP-N-acetylglucosamine pyrophosphorylase / glucosamine-1-phosphate N-acetyltransferase: glmU.
5) UDP-N-acetyl-alpha-D-glucosamine <=> UDP-N-acetyl-3-(1-carboxyvinyl)-D-glucosamine. Phosphoenolpyruvate + UDP-N-acetyl-alpha-D-glucosamine <=> UDP-N-acetyl-3-(1-carboxyvinyl)-D-glucosamine + Orthophosphate (R00660, EC 2.5.1.7). Catalysed by UDP-N-acetylglucosamine 1-carboxyvinyltransferase: murA (ECD_03054).
6) UDP-N-acetyl-3-(1-carboxyvinyl)-D-glucosamine <=> UDP-N-acetylmuramate. UDP-N-acetylmuramate + NAD+ <=> UDP-N-acetyl-3-(1-carboxyvinyl)-D-glucosamine + NADH + H+ (R03191, EC 1.3.1.98). Catalysed by UDP-N-acetylmuramate dehydrogenase: murB (ECD_03853). Alternatively: UDP-N-acetylmuramate + NADP+ <=> UDP-N-acetyl-3-(1-carboxyvinyl)-D-glucosamine + NADPH + H+ (R03192, EC 1.3.1.98). Catalysed by UDP-N-acetylmuramate dehydrogenase: murB.

## Tryptophan biosynthesis, chorismate => tryptophan (module M00023, complete in this genome)
1) Chorismate <=> Anthranilate. Chorismate + Ammonia <=> Anthranilate + Pyruvate + H2O (R00985, EC 4.1.3.27). Catalysed by anthranilate synthase component I: trpE (ECD_01238); anthranilate synthase/phosphoribosyltransferase: trpD (ECD_01237). Alternatively: Chorismate + L-Glutamine <=> Anthranilate + Pyruvate + L-Glutamate (R00986, EC 4.1.3.27). Catalysed by anthranilate synthase component I: trpE; anthranilate synthase/phosphoribosyltransferase: trpD.
2) Anthranilate <=> N-(5-Phospho-D-ribosyl)anthranilate. N-(5-Phospho-D-ribosyl)anthranilate + Diphosphate <=> Anthranilate + 5-Phospho-alpha-D-ribose 1-diphosphate (R01073, EC 2.4.2.18). Catalysed by anthranilate synthase/phosphoribosyltransferase: trpD.
3) N-(5-Phospho-D-ribosyl)anthranilate <=> 1-(2-Carboxyphenylamino)-1-deoxy-D-ribulose 5-phosphate (R03509, EC 5.3.1.24). Catalysed by indole-3-glycerol phosphate synthase / phosphoribosylanthranilate isomerase: trpC (ECD_01236).
4) 1-(2-Carboxyphenylamino)-1-deoxy-D-ribulose 5-phosphate <=> Indoleglycerol phosphate. 1-(2-Carboxyphenylamino)-1-deoxy-D-ribulose 5-phosphate <=> Indoleglycerol phosphate + CO2 + H2O (R03508, EC 4.1.1.48). Catalysed by indole-3-glycerol phosphate synthase / phosphoribosylanthranilate isomerase: trpC.
5) Indoleglycerol phosphate <=> L-Tryptophan. L-Serine + Indoleglycerol phosphate <=> L-Tryptophan + D-Glyceraldehyde 3-phosphate + H2O (R02722, EC 4.2.1.20). Catalysed by tryptophan synthase alpha chain: trpA (ECD_01234); tryptophan synthase beta chain: trpB (ECD_01235).

## De novo pyrimidine biosynthesis, glutamine (+ PRPP) => UMP (module M00051, complete in this genome)
1) L-Glutamine <=> Carbamoyl phosphate. 2 ATP + L-Glutamine + HCO3- + H2O <=> 2 ADP + Orthophosphate + L-Glutamate + Carbamoyl phosphate (R00575, EC 6.3.5.5). Catalysed by carbamoyl-phosphate synthase large subunit: carB (ECD_00037); carbamoyl-phosphate synthase small subunit: carA (ECD_00036).
2) Carbamoyl phosphate <=> N-Carbamoyl-L-aspartate. Carbamoyl phosphate + L-Aspartate <=> Orthophosphate + N-Carbamoyl-L-aspartate (R01397, EC 2.1.3.2). Catalysed by aspartate carbamoyltransferase catalytic subunit: pyrB (ECD_04113); aspartate carbamoyltransferase regulatory subunit: pyrI (ECD_04112).
3) N-Carbamoyl-L-aspartate <=> (S)-Dihydroorotate. (S)-Dihydroorotate + H2O <=> N-Carbamoyl-L-aspartate (R01993, EC 3.5.2.3). Catalysed by dihydroorotase: pyrC (ECD_01058).
4) (S)-Dihydroorotate <=> Orotate. (S)-Dihydroorotate + Quinone <=> Orotate + Hydroquinone (R01868, EC 1.3.5.2). Catalysed by dihydroorotate dehydrogenase: pyrD (ECD_00949).
5) Orotate + 5-Phospho-alpha-D-ribose 1-diphosphate <=> Orotidine 5'-phosphate. Orotidine 5'-phosphate + Diphosphate <=> Orotate + 5-Phospho-alpha-D-ribose 1-diphosphate (R01870, EC 2.4.2.10). Catalysed by orotate phosphoribosyltransferase: pyrE (ECD_03499).
6) Orotidine 5'-phosphate <=> UMP. Orotidine 5'-phosphate <=> UMP + CO2 (R00965, EC 4.1.1.23). Catalysed by orotidine-5'-phosphate decarboxylase: pyrF (ECD_01258).

## Glyoxylate cycle (module M00012, complete in this genome)
1) Acetyl-CoA + Oxaloacetate <=> Citrate. Reaction R00351 (gltA, prpC), as in step 1 of module M00009.
2) Citrate <=> cis-Aconitate. Reaction R01325 (acnA, acnB), as in step 2 of module M00009.
3) cis-Aconitate <=> Isocitrate. Reaction R01900 (acnA, acnB), as in step 2 of module M00009.
4) Isocitrate <=> Glyoxylate. Isocitrate <=> Succinate + Glyoxylate (R00479, EC 4.1.3.1). Catalysed by isocitrate/methylisocitrate lyase: aceA.
5) Acetyl-CoA + Glyoxylate <=> (S)-Malate. (S)-Malate + CoA <=> Acetyl-CoA + H2O + Glyoxylate (R00472, EC 2.3.3.9). Catalysed by malate synthase: glcB (ECD_02844), aceB (ECD_03886).
6) (S)-Malate <=> Oxaloacetate. Reaction R00342 (mdh), as in step 10 of module M00009.

## Und-P-alpha-L-Ara4N biosynthesis, UDP-Glc => UDP-L-Ara4FN => Und-P-alpha-L-Ara4N (module M00761, complete in this genome)
1) UDP-glucose <=> UDP-glucuronate. UDP-glucose + H2O + 2 NAD+ <=> UDP-glucuronate + 2 NADH + 2 H+ (R00286, EC 1.1.1.22). Catalysed by UDPglucose 6-dehydrogenase: ugd (ECD_01930).
